A KEGG organism pathway
Organism: Solanum stenotomum (Eukaryotes > Plants > Eudicots > Nightshade family) (part 5 of 6)
Derived from the reference map by orthology, which does not show that the pathway is active here.

Further reactions:
  Phosphatidate <=> 1-Acyl-sn-glycerol 3-phosphate. Phosphatidate + CoA <=> 1-Acyl-sn-glycerol 3-phosphate + Acyl-CoA (R02241, EC 2.3.1.51). Catalysed by 1-acyl-sn-glycerol-3-phosphate acyltransferase: 125877026; lysocardiolipin and lysophospholipid acyltransferase: 125853333, 125856669; lysophospholipid acyltransferase: 125841457, 125842072, 125862106; lysophosphatidic acid acyltransferase / lysophosphatidylinositol acyltransferase: 125844065, 125858385, 125866356; TAG lipase / steryl ester hydrolase / phospholipase A2 / LPA acyltransferase: 125864665, 125866119.
  Phosphatidylcholine <=> 1,2-Diacyl-sn-glycerol. Phosphatidylcholine + H2O <=> 1,2-Diacyl-sn-glycerol + Choline phosphate (R01312, EC 3.1.4.3). Catalysed by phospholipase C: 125849271, 125857578, 125871253.
  1,2-Diacyl-sn-glycerol <=> Phosphatidate. ATP + 1,2-Diacyl-sn-glycerol <=> ADP + Phosphatidate (R02240, EC 2.7.1.107). Catalysed by diacylglycerol kinase (ATP): 125857678, 125861623, 125861872, 125865740, 125868218, 125872453, 125872565, 125875567, 125876007.
  Links 1,2-Diacyl-sn-glycerol and Triacylglycerol. Phospholipid + 1,2-Diacyl-sn-glycerol <=> Lysophospholipid + Triacylglycerol (R05333, EC 2.3.1.158). Catalysed by phospholipid:diacylglycerol acyltransferase: 125844671, 125857978, 125872487, 125875158, 125876187.
  Links Triacylglycerol and 1,2-Diacyl-sn-glycerol. Triacylglycerol + CoA <=> 1,2-Diacyl-sn-glycerol + Acyl-CoA (R02251, EC 2.3.1.20). Catalysed by diacylglycerol O-acyltransferase 1: 125862419, 125875965; diacylglycerol O-acyltransferase 2, plant: 125846457; diacylglycerol O-acyltransferase 3, plant: 125862192; diacylglycerol/phytol O-acyltransferase: 125847838, 125853296.
  Links 1,2-Diacyl-sn-glycerol and Sulfoquinovosyldiacylglycerol. UDP-6-sulfoquinovose + 1,2-Diacyl-sn-glycerol <=> Sulfoquinovosyldiacylglycerol + UDP (R06867). Catalysed by sulfoquinovosyltransferase: 125864395, 125871614.
  Phosphatidylcholine <=> (9Z,12Z,15Z)-Octadecatrienoic acid. Phosphatidylcholine + H2O <=> 1-Acyl-sn-glycero-3-phosphocholine + (9Z,12Z,15Z)-Octadecatrienoic acid (R07859, EC 3.1.1.4). Catalysed by secretory phospholipase A2: 125877854; TAG lipase / steryl ester hydrolase / phospholipase A2 / LPA acyltransferase: 125864665, 125866119.
  Phosphatidylcholine <=> (9Z,12Z,15Z)-Octadecatrienoic acid. Phosphatidylcholine + H2O <=> 2-Acyl-sn-glycero-3-phosphocholine + (9Z,12Z,15Z)-Octadecatrienoic acid (R07860, EC 3.1.1.32). Catalysed by phospholipase A1: 125855683, 125863702, 125869000, 125869001, 125869030; phospholipase A1: 125845078, 125848631.
  Phosphatidylethanolamine <=> 1,2-Diacyl-sn-glycerol. Phosphatidylethanolamine + H2O <=> 1,2-Diacyl-sn-glycerol + Ethanolamine phosphate (R02052, EC 3.1.4.3). Catalysed by phospholipase C: 125849271, 125857578, 125871253.
  Phosphatidyl-N-methylethanolamine <=> Phosphatidyl-N-dimethylethanolamine. S-Adenosyl-L-methionine + Phosphatidyl-N-methylethanolamine <=> S-Adenosyl-L-homocysteine + Phosphatidyl-N-dimethylethanolamine (R03424, EC 2.1.1.71). Catalysed by phosphatidyl-N-methylethanolamine N-methyltransferase: 125872776.
  Phosphatidyl-N-dimethylethanolamine <=> Phosphatidylcholine. S-Adenosyl-L-methionine + Phosphatidyl-N-dimethylethanolamine <=> S-Adenosyl-L-homocysteine + Phosphatidylcholine (R01320, EC 2.1.1.71). Catalysed by phosphatidyl-N-methylethanolamine N-methyltransferase: 125872776.
  Phosphatidylethanolamine <=> 1,2-Diacyl-sn-glycerol. CDP-ethanolamine + 1,2-Diacyl-sn-glycerol <=> CMP + Phosphatidylethanolamine (R02057, EC 2.7.8.1). Catalysed by ethanolaminephosphotransferase: 125866972.
  Phosphatidylserine <=> Phosphatidylethanolamine. Phosphatidylethanolamine + L-Serine <=> Phosphatidylserine + Ethanolamine (R07376, EC 2.7.8.29). Catalysed by phosphatidylserine synthase 2: 125852569, 125856675.
  ADP <=> ATP. ATP + NDP <=> ADP + Nucleoside triphosphate (R00331, EC 2.7.4.6). Catalysed by nucleoside-diphosphate kinase: 125841781, 125857586, 125868850, 125873150, 125878363.
  L-Ornithine <=> L-Glutamate 5-semialdehyde. L-Ornithine + 2-Oxoglutarate <=> L-Glutamate 5-semialdehyde + L-Glutamate (R00667, EC 2.6.1.13). Catalysed by ornithine--oxo-acid transaminase: 125842472, 125861775.
  L-Glutamate 5-semialdehyde <=> L-Glutamyl 5-phosphate. L-Glutamate 5-semialdehyde + Orthophosphate + NADP+ <=> L-Glutamyl 5-phosphate + NADPH + H+ (R03313, EC 1.2.1.41). Catalysed by delta-1-pyrroline-5-carboxylate synthetase: 125841314, 125872147.
  N-Acetyl-L-glutamate 5-semialdehyde <=> N-Acetyl-L-glutamate 5-phosphate. N-Acetyl-L-glutamate 5-semialdehyde + Orthophosphate + NADP+ <=> N-Acetyl-L-glutamate 5-phosphate + NADPH + H+ (R03443, EC 1.2.1.38). Catalysed by N-acetyl-gamma-glutamyl-phosphate reductase: 125847934.
  L-Ornithine <=> Putrescine. L-Ornithine <=> Putrescine + CO2 (R00670, EC 4.1.1.17). Catalysed by ornithine decarboxylase: 125854385, 125859898, 125860307, 125860308.
  Putrescine <=> N-Methylputrescine. S-Adenosyl-L-methionine + Putrescine <=> S-Adenosyl-L-homocysteine + N-Methylputrescine (R01153, EC 2.1.1.53). Catalysed by putrescine N-methyltransferase: 125842569, 125874589.
  N-Methylputrescine <=> 1-Methylpyrrolinium. N-Methylputrescine + Oxygen + H+ <=> 1-Methylpyrrolinium + Hydrogen peroxide + Ammonia (R04027, EC 1.4.3.21). Catalysed by primary-amine oxidase: 125842563, 125851132, 125851992, 125859734, 125867764, 125872200, 125878432.
  S-Adenosylmethioninamine + Putrescine <=> Spermidine. S-Adenosylmethioninamine + Putrescine <=> 5'-Methylthioadenosine + Spermidine (R01920, EC 2.5.1.16). Catalysed by spermidine synthase: 125850870, 125856317, 125858198, 125868803, 125874591, 125874592, 125874596.
  sn-Glycerol 3-phosphate <=> Glycerone phosphate. sn-Glycerol 3-phosphate + NAD+ <=> Glycerone phosphate + NADH + H+ (R00842, EC 1.1.1.8). Catalysed by glycerol-3-phosphate dehydrogenase (NAD+): 125847601, 125856703, 125872466, 125872786.
  sn-Glycerol 3-phosphate <=> Glycerone phosphate. sn-Glycerol 3-phosphate + FAD <=> Glycerone phosphate + FADH2 (R00848, EC 1.1.5.3). Catalysed by glycerol-3-phosphate dehydrogenase: 125844704.
  sn-Glycerol 3-phosphate <=> 1-Acyl-sn-glycerol 3-phosphate. sn-Glycerol 3-phosphate + Acyl-CoA <=> 1-Acyl-sn-glycerol 3-phosphate + CoA (R00851, EC 2.3.1.15). Catalysed by glycerol-3-phosphate O-acyltransferase 3/4: 125841912; glycerol-3-phosphate acyltransferase: 125854660, 125864978, 125869016, 125871615, 125875816.
  sn-Glycerol 3-phosphate <=> 2-Acyl-sn-glycerol 3-phosphate. sn-Glycerol 3-phosphate + Acyl-CoA <=> 2-Acyl-sn-glycerol 3-phosphate + CoA (R06872, EC 2.3.1.198). Catalysed by glycerol-3-phosphate acyltransferase: 125854660, 125864978, 125869016, 125871615, 125875816.
  D-Ribulose 5-phosphate <=> D-Xylulose 5-phosphate (R01529, EC 5.1.3.1). Catalysed by ribulose-phosphate 3-epimerase: 125858497, 125868184.
  4-Hydroxy-3-polyprenylbenzoate <=> 3,4-Dihydroxy-5-polyprenylbenzoate. 4-Hydroxy-3-polyprenylbenzoate + 2 Reduced [2Fe-2S] ferredoxin + Oxygen + 2 H+ <=> 3,4-Dihydroxy-5-polyprenylbenzoate + 2 Oxidized [2Fe-2S] ferredoxin + H2O (R08770, EC 1.14.15.45). Catalysed by 4-hydroxy-3-polyprenylbenzoate 5-hydroxylase / 2-methoxy-6-polyprenylphenol 4-hydroxylase: 125870386.
  3,4-Dihydroxy-5-polyprenylbenzoate <=> 3-Methoxy-4-hydroxy-5-polyprenylbenzoate. 3,4-Dihydroxy-5-polyprenylbenzoate + S-Adenosyl-L-methionine <=> 3-Methoxy-4-hydroxy-5-polyprenylbenzoate + S-Adenosyl-L-homocysteine (R08771, EC 2.1.1.114). Catalysed by polyprenyldihydroxybenzoate methyltransferase / 3-demethylubiquinol 3-O-methyltransferase: 125876596.
  3-Methoxy-4-hydroxy-5-polyprenylbenzoate <=> 2-Polyprenyl-6-methoxyphenol. 3-Methoxy-4-hydroxy-5-polyprenylbenzoate <=> 2-Polyprenyl-6-methoxyphenol + CO2 (R08772, EC 4.1.1.130). Catalysed by 4-hydroxy-3-methoxy-5-polyprenylbenzoate decarboxylase: 125869190.
  2-Polyprenyl-6-methoxyphenol <=> 2-Polyprenyl-6-methoxy-1,4-benzoquinone. 2-Polyprenyl-6-methoxyphenol + Oxygen <=> 2-Polyprenyl-6-methoxy-1,4-benzoquinone + H2O (R08773, EC 1.14.13.-). Catalysed by 4-hydroxy-3-polyprenylbenzoate 5-hydroxylase / 2-methoxy-6-polyprenylphenol 4-hydroxylase: 125870386.
  2-Polyprenyl-6-methoxy-1,4-benzoquinone <=> 2-Polyprenyl-3-methyl-6-methoxy-1,4-benzoquinone. 2-Polyprenyl-6-methoxy-1,4-benzoquinone + S-Adenosyl-L-methionine <=> 2-Polyprenyl-3-methyl-6-methoxy-1,4-benzoquinone + S-Adenosyl-L-homocysteine (R08774). Catalysed by 2-methoxy-6-polyprenyl-1,4-benzoquinol methylase: 125846017.
  2-Polyprenyl-3-methyl-5-hydroxy-6-methoxy-1,4-benzoquinone <=> Ubiquinone. 2-Polyprenyl-3-methyl-5-hydroxy-6-methoxy-1,4-benzoquinone + S-Adenosyl-L-methionine <=> Ubiquinone + S-Adenosyl-L-homocysteine (R08781, EC 2.1.1.64). Catalysed by polyprenyldihydroxybenzoate methyltransferase / 3-demethylubiquinol 3-O-methyltransferase: 125876596.
  Indolylmethylthiohydroximate <=> Indolylmethyl-desulfoglucosinolate. Indolylmethylthiohydroximate + UDP-glucose <=> Indolylmethyl-desulfoglucosinolate + UDP (R08164, EC 2.4.1.195). Catalysed by N-hydroxythioamide S-beta-glucosyltransferase: 125866975, 125869352.
  D-Fructose 6-phosphate <=> D-Fructose 1,6-bisphosphate. ATP + D-Fructose 6-phosphate <=> ADP + D-Fructose 1,6-bisphosphate (R00756, EC 2.7.1.11). Catalysed by 6-phosphofructokinase 1: 125841708, 125845035, 125850084, 125850971, 125854843, 125854898, 125856581, 125856900, 125857598, 125861907, 125876988.
  D-Fructose 1,6-bisphosphate <=> Glycerone phosphate + D-Glyceraldehyde 3-phosphate (R01068, EC 4.1.2.13). Catalysed by fructose-bisphosphate aldolase, class I: 125846886, 125848441, 125853703, 125865674, 125867499, 125870261, 125875508.
  D-Glyceraldehyde 3-phosphate <=> Glycerone phosphate (R01015, EC 5.3.1.1). Catalysed by triosephosphate isomerase (TIM): 125852208, 125854646, 125864354, 125875242.
  D-Glyceraldehyde 3-phosphate <=> 3-Phospho-D-glyceroyl phosphate. D-Glyceraldehyde 3-phosphate + Orthophosphate + NAD+ <=> 3-Phospho-D-glyceroyl phosphate + NADH + H+ (R01061, EC 1.2.1.12). Catalysed by glyceraldehyde 3-phosphate dehydrogenase (phosphorylating): 125857583, 125865365, 125867033, 125867713, 125872944.
  D-Glyceraldehyde 3-phosphate + D-Fructose 6-phosphate <=> D-Erythrose 4-phosphate + D-Xylulose 5-phosphate. D-Fructose 6-phosphate + D-Glyceraldehyde 3-phosphate <=> D-Erythrose 4-phosphate + D-Xylulose 5-phosphate (R01067, EC 2.2.1.1). Catalysed by transketolase: 125865231, 125869386.
  D-Glyceraldehyde 3-phosphate + Sedoheptulose 7-phosphate <=> D-Xylulose 5-phosphate + D-Ribose 5-phosphate. Sedoheptulose 7-phosphate + D-Glyceraldehyde 3-phosphate <=> D-Ribose 5-phosphate + D-Xylulose 5-phosphate (R01641, EC 2.2.1.1). Catalysed by transketolase: 125865231, 125869386.
  D-Ribose 5-phosphate <=> 5-Phospho-alpha-D-ribose 1-diphosphate. ATP + D-Ribose 5-phosphate <=> AMP + 5-Phospho-alpha-D-ribose 1-diphosphate (R01049, EC 2.7.6.1). Catalysed by ribose-phosphate pyrophosphokinase: 125842325, 125865189, 125875071.
  D-Ribose 5-phosphate <=> D-Ribulose 5-phosphate (R01056, EC 5.3.1.6). Catalysed by ribose 5-phosphate isomerase A: 125847942, 125857208, 125862194, 125869419.
  D-Glyceraldehyde 3-phosphate + Sedoheptulose 7-phosphate <=> D-Erythrose 4-phosphate + D-Fructose 6-phosphate. Sedoheptulose 7-phosphate + D-Glyceraldehyde 3-phosphate <=> D-Erythrose 4-phosphate + D-Fructose 6-phosphate (R08575, EC 2.2.1.2). Catalysed by transaldolase: 125844733, 125878447.
  D-Fructose 6-phosphate <=> D-Fructose 1,6-bisphosphate. D-Fructose 1,6-bisphosphate + H2O <=> D-Fructose 6-phosphate + Orthophosphate (R00762, EC 3.1.3.11). Catalysed by fructose-1,6-bisphosphatase I: 125842756, 125853156, 125862474, 125864345, 125864346, 125871948.
  D-Fructose 6-phosphate <=> D-Fructose 1,6-bisphosphate. Diphosphate + D-Fructose 6-phosphate <=> Orthophosphate + D-Fructose 1,6-bisphosphate (R00764, EC 2.7.1.90). Catalysed by diphosphate-dependent phosphofructokinase: 125846422, 125855194, 125862074, 125877157.
  2-Oxoadipate <=> Glutaryl-CoA. 2-Oxoadipate + CoA + NAD+ <=> Glutaryl-CoA + CO2 + NADH + H+ (R01933, EC 1.2.1.-). Catalysed by dihydrolipoyl dehydrogenase: 125851148, 125863255, 125866627, 125869160; 2-oxoglutarate dehydrogenase E2 component (dihydrolipoamide succinyltransferase): 125862266, 125876093.
  L-2-Aminoadipate 6-semialdehyde <=> N6-(L-1,3-Dicarboxypropyl)-L-lysine. N6-(L-1,3-Dicarboxypropyl)-L-lysine + NAD+ + H2O <=> L-Glutamate + L-2-Aminoadipate 6-semialdehyde + NADH + H+ (R02313, EC 1.5.1.9). Catalysed by alpha-aminoadipic semialdehyde synthase: 125877804.
  N6-(L-1,3-Dicarboxypropyl)-L-lysine <=> L-Lysine. N6-(L-1,3-Dicarboxypropyl)-L-lysine + NADP+ + H2O <=> L-Lysine + 2-Oxoglutarate + NADPH + H+ (R00716, EC 1.5.1.8). Catalysed by alpha-aminoadipic semialdehyde synthase: 125877804.
  L-2-Aminoadipate <=> L-2-Aminoadipate 6-semialdehyde. L-2-Aminoadipate 6-semialdehyde + NAD+ + H2O <=> L-2-Aminoadipate + NADH + H+ (R03102, EC 1.2.1.31). Catalysed by aldehyde dehydrogenase family 7 member A1: 125857478.
  L-2-Aminoadipate <=> L-2-Aminoadipate 6-semialdehyde. L-2-Aminoadipate 6-semialdehyde + NADP+ + H2O <=> L-2-Aminoadipate + NADPH + H+ (R03103, EC 1.2.1.31). Catalysed by aldehyde dehydrogenase family 7 member A1: 125857478.
  Indole <=> L-Tryptophan. L-Serine + Indole <=> L-Tryptophan + H2O (R00674, EC 4.2.1.20). Catalysed by tryptophan synthase alpha chain: 125853470; tryptophan synthase beta chain: 125865160, 125865219, 125877210; tryptophan synthase beta chain: 125862649.
  S-Adenosyl-L-methionine <=> S-Adenosylmethioninamine. S-Adenosyl-L-methionine + H+ <=> S-Adenosylmethioninamine + CO2 (R00178, EC 4.1.1.50). Catalysed by S-adenosylmethionine decarboxylase: 125846520, 125866959, 125869952, 125874427, 125875308.
  Gibberellin A9 <=> Gibberellin A51. Gibberellin A9 + 2-Oxoglutarate + Oxygen <=> Gibberellin A51 + Succinate + CO2 (R06337, EC 1.14.11.13). Catalysed by gibberellin 2beta-dioxygenase: 125842426, 125843357, 125846833, 125847138, 125847976, 125855399, 125865395, 125865803, 125866646, 125873356, 125876748, 125876750, 125877847.
  Gibberellin A51 <=> Gibberellin A51-catabolite (R06343, EC 1.14.11.13). Catalysed by gibberellin 2beta-dioxygenase: 125842426, 125843357, 125846833, 125847138, 125847976, 125855399, 125865395, 125865803, 125866646, 125873356, 125876748, 125876750, 125877847.
  L-Arginine <=> Urea + L-Ornithine. L-Arginine + H2O <=> L-Ornithine + Urea (R00551, EC 3.5.3.1). Catalysed by arginase: 125845156, 125845162.
  L-Arginine <=> Agmatine. L-Arginine <=> Agmatine + CO2 (R00566, EC 4.1.1.19). Catalysed by arginine decarboxylase: 125864496, 125871431.
  Agmatine <=> N-Carbamoylputrescine. Agmatine + H2O <=> N-Carbamoylputrescine + Ammonia (R01416, EC 3.5.3.12). Catalysed by agmatine deiminase: 125861879.
  Isocitrate <=> 2-Oxoglutarate. Isocitrate + NAD+ <=> 2-Oxoglutarate + CO2 + NADH + H+ (R00709, EC 1.1.1.41). Catalysed by isocitrate dehydrogenase (NAD+): 125846799, 125849218, 125866107, 125878317.
  Isocitrate <=> Oxalosuccinate. Isocitrate + NADP+ <=> Oxalosuccinate + NADPH + H+ (R01899, EC 1.1.1.42). Catalysed by isocitrate dehydrogenase: 125844764, 125847554, 125871596.
  Oxalosuccinate <=> 2-Oxoglutarate. Oxalosuccinate <=> 2-Oxoglutarate + CO2 (R00268, EC 1.1.1.42). Catalysed by isocitrate dehydrogenase: 125844764, 125847554, 125871596.
  (S)-Malate <=> Fumarate. (S)-Malate <=> Fumarate + H2O (R01082, EC 4.2.1.2). Catalysed by fumarate hydratase, class II: 125870842.
  D-Glucose 1-phosphate <=> ADP-glucose. ADP-glucose + H2O <=> AMP + D-Glucose 1-phosphate (R00951, EC 3.6.1.21). Catalysed by ADP-sugar diphosphatase: 125878223.
  D-Glucose 1-phosphate <=> alpha-D-Glucose 6-phosphate (R00959, EC 5.4.2.2). Catalysed by phosphoglucomutase: 125854432, 125861007.
  alpha-D-Glucose 6-phosphate <=> beta-D-Glucose 6-phosphate (R02739, EC 5.1.3.15, 5.3.1.9). Catalysed by glucose-6-phosphate 1-epimerase: 125842237, 125848456, 125848791, 125850570, 125864568, 125877539; glucose-6-phosphate isomerase: 125854520, 125866820.
  beta-D-Glucose 6-phosphate <=> D-Glucono-1,5-lactone 6-phosphate. beta-D-Glucose 6-phosphate + NADP+ <=> D-Glucono-1,5-lactone 6-phosphate + NADPH + H+ (R02736, EC 1.1.1.363, 1.1.1.49). Catalysed by glucose-6-phosphate 1-dehydrogenase: 125849066, 125867580, 125875958, 125876866.
  D-Glucono-1,5-lactone 6-phosphate <=> 6-Phospho-D-gluconate. D-Glucono-1,5-lactone 6-phosphate + H2O <=> 6-Phospho-D-gluconate (R02035, EC 3.1.1.31). Catalysed by 6-phosphogluconolactonase: 125853452, 125859525, 125867000, 125873321, 125876642.
  6-Phospho-D-gluconate <=> D-Ribulose 5-phosphate. 6-Phospho-D-gluconate + NADP+ <=> D-Ribulose 5-phosphate + CO2 + NADPH + H+ (R01528, EC 1.1.1.44). Catalysed by 6-phosphogluconate dehydrogenase: 125856423, 125862032, 125866822.
  6-Phospho-D-gluconate <=> D-Ribulose 5-phosphate. 6-Phospho-D-gluconate + NAD+ <=> D-Ribulose 5-phosphate + CO2 + NADH + H+ (R10221, EC 1.1.1.343). Catalysed by 6-phosphogluconate dehydrogenase: 125856423, 125862032, 125866822.
  beta-D-Glucose 6-phosphate <=> D-Glucono-1,5-lactone 6-phosphate. beta-D-Glucose 6-phosphate + NAD+ <=> D-Glucono-1,5-lactone 6-phosphate + NADH + H+ (R10907, EC 1.1.1.363). Catalysed by glucose-6-phosphate 1-dehydrogenase: 125849066, 125867580, 125875958, 125876866.
  alpha-D-Glucose 6-phosphate <=> beta-D-Fructose 6-phosphate (R02740, EC 5.3.1.9). Catalysed by glucose-6-phosphate isomerase: 125854520, 125866820.
  alpha-D-Glucose 6-phosphate <=> D-Fructose 6-phosphate (R13199, EC 5.3.1.9). Catalysed by glucose-6-phosphate isomerase: 125854520, 125866820.
  D-Glucose 1-phosphate <=> D-Glucose 6-phosphate (R08639, EC 5.4.2.2). Catalysed by phosphoglucomutase: 125854432, 125861007.
  D-Glucose 6-phosphate <=> D-Glucose. ATP + D-Glucose <=> ADP + D-Glucose 6-phosphate (R00299, EC 2.7.1.1). Catalysed by hexokinase: 125845168, 125846356, 125855434, 125859336, 125861759, 125874793.
  D-Gluconic acid <=> 6-Phospho-D-gluconate. ATP + D-Gluconic acid <=> ADP + 6-Phospho-D-gluconate (R01737, EC 2.7.1.12). Catalysed by gluconokinase: 125849786, 125851770, 125865772.
  D-Glucose 6-phosphate <=> D-Fructose 6-phosphate (R00771, EC 5.3.1.9). Catalysed by glucose-6-phosphate isomerase: 125854520, 125866820.
  D-Glucose 6-phosphate <=> 1D-myo-Inositol 3-phosphate (R07324, EC 5.5.1.4). Catalysed by myo-inositol-1-phosphate synthase: 125855222, 125867059.
  1D-myo-Inositol 3-phosphate <=> myo-Inositol. 1D-myo-Inositol 3-phosphate + H2O <=> myo-Inositol + Orthophosphate (R01187, EC 3.1.3.25). Catalysed by myo-inositol-1(or 4)-monophosphatase: 125849410; inositol-phosphate phosphatase / L-galactose 1-phosphate phosphatase: 125844882, 125856926, 125860054; inositol-phosphate phosphatase / L-galactose 1-phosphate phosphatase / histidinol-phosphatase: 125856179, 125873217.
  1D-myo-Inositol 3-phosphate <=> myo-Inositol. ATP + myo-Inositol <=> ADP + 1D-myo-Inositol 3-phosphate (R07279, EC 2.7.1.64). Catalysed by 1D-myo-inositol 3-kinase: 125874487.
  Starch <=> D-Glucose 1-phosphate. Starch + Orthophosphate <=> Amylose + D-Glucose 1-phosphate (R02111, EC 2.4.1.1). Catalysed by glycogen phosphorylase: 125847703, 125866823; 4-alpha-glucanotransferase: 125849131, 125855005.
  Starch <=> Maltose + Dextrin. Starch <=> Dextrin + Maltose (R02112, EC 3.2.1.1, 3.2.1.2). Catalysed by alpha-amylase: 125847058, 125855261, 125855491, 125860745, 125866769; beta-amylase: 125841397, 125841433, 125842019, 125842104, 125845621, 125851230, 125876882.
  Maltodextrin <=> Maltose. Maltodextrin + H2O <=> Maltose (R11262, EC 3.2.1.1, 3.2.1.2). Catalysed by alpha-amylase: 125847058, 125855261, 125855491, 125860745, 125866769; beta-amylase: 125841397, 125841433, 125842019, 125842104, 125845621, 125851230, 125876882.
  alpha,alpha-Trehalose <=> D-Glucose. alpha,alpha-Trehalose + H2O <=> 2 D-Glucose (R00010, EC 3.2.1.28). Catalysed by alpha,alpha-trehalase: 125842335.
  Naringenin <=> Eriodictyol. Naringenin + [Reduced NADPH---hemoprotein reductase] + Oxygen <=> Eriodictyol + [Oxidized NADPH---hemoprotein reductase] + H2O (R02442, EC 1.14.14.81, 1.14.14.82). Catalysed by flavonoid 3'-monooxygenase: 125857755; flavonoid 3',5'-hydroxylase: 125845286.
  Taxifolin <=> Quercetin. Taxifolin + 2-Oxoglutarate + Oxygen <=> Quercetin + Succinate + CO2 + H2O (R02160, EC 1.14.20.6). Catalysed by flavonol synthase: 125844784.
  Isoquercitrin <=> Rutin. Isoquercitrin + UDP-L-rhamnose <=> Rutin + UDP (R04900, EC 2.4.1.159). Catalysed by flavonol-3-O-glucoside L-rhamnosyltransferase: 125870563.
  Quercetin <=> Myricetin. Quercetin + [Reduced NADPH---hemoprotein reductase] + Oxygen <=> Myricetin + [Oxidized NADPH---hemoprotein reductase] + H2O (R10258, EC 1.14.14.81). Catalysed by flavonoid 3',5'-hydroxylase: 125845286.
  Myricetin <=> Laricitrin. Myricetin + S-Adenosyl-L-methionine <=> Laricitrin + S-Adenosyl-L-homocysteine (R06815, EC 2.1.1.267). Catalysed by flavonoid O-methyltransferase: 125851865.
  Laricitrin <=> Syringetin. Laricitrin + S-Adenosyl-L-methionine <=> Syringetin + S-Adenosyl-L-homocysteine (R06816, EC 2.1.1.267). Catalysed by flavonoid O-methyltransferase: 125851865.
  Taxifolin <=> Dihydromyricetin. Taxifolin + [Reduced NADPH---hemoprotein reductase] + Oxygen <=> Dihydromyricetin + [Oxidized NADPH---hemoprotein reductase] + H2O (R03639, EC 1.14.14.81). Catalysed by flavonoid 3',5'-hydroxylase: 125845286.
  Dihydromyricetin <=> Myricetin. Dihydromyricetin + 2-Oxoglutarate + Oxygen <=> Myricetin + Succinate + CO2 + H2O (R06539, EC 1.14.20.6). Catalysed by flavonol synthase: 125844784.
  Eriodictyol <=> Pentahydroxyflavanone. Eriodictyol + [Reduced NADPH---hemoprotein reductase] + Oxygen <=> Pentahydroxyflavanone + [Oxidized NADPH---hemoprotein reductase] + H2O (R04902, EC 1.14.14.81). Catalysed by flavonoid 3',5'-hydroxylase: 125845286.
  Apigenin <=> Luteolin. Apigenin + [Reduced NADPH---hemoprotein reductase] + Oxygen <=> Luteolin + [Oxidized NADPH---hemoprotein reductase] + H2O (R06537, EC 1.14.14.81, 1.14.14.82). Catalysed by flavonoid 3'-monooxygenase: 125857755; flavonoid 3',5'-hydroxylase: 125845286.
  Succinate <=> Succinyl-CoA. GTP + Succinate + CoA <=> GDP + Orthophosphate + Succinyl-CoA (R00432, EC 6.2.1.4). Catalysed by succinyl-CoA synthetase alpha subunit: 125846723, 125875152; succinyl-CoA synthetase beta subunit: 125872805.
  Succinate <=> Succinyl-CoA. ITP + Succinate + CoA <=> IDP + Orthophosphate + Succinyl-CoA (R00727, EC 6.2.1.4). Catalysed by succinyl-CoA synthetase alpha subunit: 125846723, 125875152; succinyl-CoA synthetase beta subunit: 125872805.
  Succinate <=> Fumarate. Quinone + Succinate <=> Hydroquinone + Fumarate (R02164, EC 1.3.5.1). Catalysed by succinate dehydrogenase (ubiquinone) flavoprotein subunit: 125846663; succinate dehydrogenase (ubiquinone) iron-sulfur subunit: 125846986, 125855236, 125855252.
  O-Phospho-L-homoserine <=> L-Cystathionine. O-Phospho-L-homoserine + L-Cysteine <=> L-Cystathionine + Orthophosphate (R13363, EC 2.5.1.160). Catalysed by plant cystathionine gamma-synthase: 125847060, 125860583.
  L-Threonine <=> Glycine. L-Threonine <=> Glycine + Acetaldehyde (R00751, EC 4.1.2.48). Catalysed by threonine aldolase: 125855327.
  L-Threonine <=> 2-Oxobutanoate. L-Threonine <=> 2-Oxobutanoate + Ammonia (R00996, EC 4.3.1.19). Catalysed by threonine dehydratase: 125864622, 125865670, 125871259.
  Daidzein <=> 2'-Hydroxydaidzein. Daidzein + [Reduced NADPH---hemoprotein reductase] + Oxygen <=> 2'-Hydroxydaidzein + [Oxidized NADPH---hemoprotein reductase] + H2O (R06606, EC 1.14.14.90). Catalysed by isoflavone/4'-methoxyisoflavone 2'-hydroxylase: 125846305, 125846307.
  Pseudobaptigenin <=> 2',7-Dihydroxy-4',5'-methylenedioxyisoflavone. Pseudobaptigenin + [Reduced NADPH---hemoprotein reductase] + Oxygen <=> 2',7-Dihydroxy-4',5'-methylenedioxyisoflavone + [Oxidized NADPH---hemoprotein reductase] + H2O (R07746, EC 1.14.14.90). Catalysed by isoflavone/4'-methoxyisoflavone 2'-hydroxylase: 125846305, 125846307.
  9-cis-Violaxanthin <=> 9'-cis-Neoxanthin (R06951, EC 5.3.99.9). Catalysed by neoxanthin synthase: 125872065.
  Abscisate <=> 8'-Hydroxyabscisate. Abscisate + [Reduced NADPH---hemoprotein reductase] + Oxygen <=> 8'-Hydroxyabscisate + [Oxidized NADPH---hemoprotein reductase] + H2O (R07202, EC 1.14.14.137). Catalysed by (+)-abscisic acid 8'-hydroxylase: 125841241, 125842022, 125847935, 125856479.
  dTDP-L-rhamnose <=> dTDP-4-oxo-6-deoxy-D-glucose. dTDP-L-rhamnose + NADP+ <=> dTDP-4-oxo-6-deoxy-D-glucose + NADPH + H+ (R08935, EC 1.1.1.-). Catalysed by 3,5-epimerase/4-reductase: 125841920.
  Geranyl diphosphate <=> Myrcene. Geranyl diphosphate <=> Myrcene + Diphosphate (R02009, EC 4.2.3.15). Catalysed by (-)-camphene/tricyclene/(4S)-limonene/myrcene synthase: 125861389, 125861571.
  Geranyl diphosphate <=> (S)-Limonene. Geranyl diphosphate <=> (S)-Limonene + Diphosphate (R02013, EC 4.2.3.16). Catalysed by (-)-camphene/tricyclene/(4S)-limonene/myrcene synthase: 125861389, 125861571.
  (6E)-8-Hydroxygeraniol <=> (6E)-8-Oxogeranial. (6E)-8-Hydroxygeraniol + 2 NADP+ <=> (6E)-8-Oxogeranial + 2 NADPH + 2 H+ (R08499, EC 1.1.1.324). Catalysed by 8-hydroxygeraniol dehydrogenase: 125843529, 125843531, 125843532, 125843533, 125843885, 125843886, 125843887, 125843893, 125843898, 125844414, 125846084, 125846086, 125856828, 125864456, 125866244.
  Geranyl diphosphate <=> all-trans-Nonaprenyl diphosphate. Geranyl diphosphate + 7 Isopentenyl diphosphate <=> all-trans-Nonaprenyl diphosphate + 7 Diphosphate (R09250, EC 2.5.1.84). Catalysed by all-trans-nonaprenyl-diphosphate synthase: 125876287.
  delta-Carotene <=> epsilon-Carotene (R07840, EC 5.5.1.18). Catalysed by lycopene epsilon-cyclase: 125862427.
  beta-Carotene <=> 9-cis-beta-Carotene (R10282, EC 5.2.1.14). Catalysed by beta-carotene isomerase: 125871453.
  9-cis-beta-Carotene <=> 9-cis-10'-Apo-beta-carotenal. 9-cis-beta-Carotene + Oxygen <=> 9-cis-10'-Apo-beta-carotenal + beta-Ionone (R10557, EC 1.13.11.68). Catalysed by 9-cis-beta-carotene 9',10'-cleaving dioxygenase: 125845119.
  9-cis-10'-Apo-beta-carotenal <=> Carlactone. 9-cis-10'-Apo-beta-carotenal + 2 Oxygen <=> Carlactone + (2E,4E,6E)-7-Hydroxy-4-methylhepta-2,4,6-trienal (R10558, EC 1.13.11.69). Catalysed by carlactone synthase / all-trans-10'-apo-beta-carotenal 13,14-cleaving dioxygenase: 125867805.
  Links Echinenone and 3'-Hydroxyechinenone. Echinenone + 2 Reduced ferredoxin + H+ + Oxygen <=> 3'-Hydroxyechinenone + 2 Oxidized ferredoxin + H2O (R07561, EC 1.14.15.24). Catalysed by beta-carotene 3-hydroxylase: 125860654, 125875050.
  Links 3'-Hydroxyechinenone and Adonixanthin. 3'-Hydroxyechinenone + 2 Reduced ferredoxin + H+ + Oxygen <=> Adonixanthin + 2 Oxidized ferredoxin + H2O (R07569, EC 1.14.15.24). Catalysed by beta-carotene 3-hydroxylase: 125860654, 125875050.
  Echinenone <=> 3-Hydroxyechinenone. Echinenone + 2 Reduced ferredoxin + H+ + Oxygen <=> 3-Hydroxyechinenone + 2 Oxidized ferredoxin + H2O (R07562, EC 1.14.15.24). Catalysed by beta-carotene 3-hydroxylase: 125860654, 125875050.
  3-Hydroxyechinenone <=> Adonixanthin. 3-Hydroxyechinenone + 2 Reduced ferredoxin + H+ + Oxygen <=> Adonixanthin + 2 Oxidized ferredoxin + H2O (R07570, EC 1.14.15.24). Catalysed by beta-carotene 3-hydroxylase: 125860654, 125875050.
  Violaxanthin <=> Neoxanthin (R06948, EC 5.3.99.9). Catalysed by neoxanthin synthase: 125872065.
  Dihydrokaempferol <=> Taxifolin. Dihydrokaempferol + [Reduced NADPH---hemoprotein reductase] + Oxygen <=> Taxifolin + [Oxidized NADPH---hemoprotein reductase] + H2O (R03124, EC 1.14.14.81, 1.14.14.82). Catalysed by flavonoid 3'-monooxygenase: 125857755; flavonoid 3',5'-hydroxylase: 125845286.
  Dihydrokaempferol <=> Kaempferol. Dihydrokaempferol + 2-Oxoglutarate + Oxygen <=> Kaempferol + Succinate + CO2 + H2O (R03126, EC 1.14.20.6). Catalysed by flavonol synthase: 125844784.
  Kaempferol <=> Quercetin. Kaempferol + [Reduced NADPH---hemoprotein reductase] + Oxygen <=> Quercetin + [Oxidized NADPH---hemoprotein reductase] + H2O (R06538, EC 1.14.14.81, 1.14.14.82). Catalysed by flavonoid 3'-monooxygenase: 125857755; flavonoid 3',5'-hydroxylase: 125845286.
  Kaempferol 3-O-glucoside <=> Kaempferol-3-O-rutinoside. Kaempferol 3-O-glucoside + UDP-L-rhamnose <=> Kaempferol-3-O-rutinoside + UDP (R12046, EC 2.4.1.159). Catalysed by flavonol-3-O-glucoside L-rhamnosyltransferase: 125870563.
  Kaempferol <=> Kaempferol-3-O-galactoside. Kaempferol + UDP-alpha-D-galactose <=> Kaempferol-3-O-galactoside + UDP (R06808, EC 2.4.1.234). Catalysed by kaempferol 3-O-beta-D-galactosyltransferase: 125877820.
  cis-3,4-Leucopelargonidin <=> Dihydrokaempferol. cis-3,4-Leucopelargonidin + 2-Oxoglutarate + Oxygen <=> Dihydrokaempferol + Succinate + CO2 + H2O (R06540, EC 1.14.20.4). Catalysed by anthocyanidin synthase: 125841259.
  cis-3,4-Leucopelargonidin <=> Afzelechin. cis-3,4-Leucopelargonidin + NADPH + H+ <=> Afzelechin + NADP+ + H2O (R06615, EC 1.17.1.3). Catalysed by leucoanthocyanidin reductase: 125868902.
  Pelargonidin <=> Pelargonidin 3-O-glucoside. Pelargonidin + UDP-glucose <=> Pelargonidin 3-O-glucoside + UDP (R06534, EC 2.4.1.115). Catalysed by anthocyanidin 3-O-glucosyltransferase: 125865949.
  Fe-coproporphyrin III <=> Coproporphyrin III. Fe-coproporphyrin III + 2 H+ <=> Coproporphyrin III + Fe2+ (R11329, EC 4.99.1.9). Catalysed by protoporphyrin/coproporphyrin ferrochelatase: 125841159, 125866817.
  Aminofructose 6-phosphate <=> Iminoerythrose 4-phosphate. Aminofructose 6-phosphate + D-Ribose 5-phosphate <=> Iminoerythrose 4-phosphate + Sedoheptulose 7-phosphate (R06590, EC 2.2.1.1). Catalysed by transketolase: 125865231, 125869386.
  Cadaverine <=> 5-Aminopentanal. Cadaverine + H2O + Oxygen <=> 5-Aminopentanal + Ammonia + Hydrogen peroxide (R06740, EC 1.4.3.21). Catalysed by primary-amine oxidase: 125842563, 125851132, 125851992, 125859734, 125867764, 125872200, 125878432.
  AMP <=> ADP. ADP + H2O <=> AMP + Orthophosphate (R00122, EC 3.6.1.5). Catalysed by apyrase: 125866998; apyrase: 125847650, 125848478, 125861971, 125863115, 125863120, 125878194.
  AMP <=> ADP. ATP + AMP <=> 2 ADP (R00127, EC 2.7.4.3). Catalysed by adenylate kinase: 125845077, 125846656, 125850338, 125855346, 125858005, 125860458, 125866843, 125871374, 125872664; adenylate kinase: 125844286, 125864021, 125873417.
  AMP <=> IMP. AMP + H2O <=> IMP + Ammonia (R00181, EC 3.5.4.6). Catalysed by AMP deaminase: 125867650, 125871605.

This pathway is Biosynthesis of secondary metabolites - Solanum stenotomum.
KEGG pathway sstn01110
